N-Glycan metabolism in Komagataella phaffii GS115
Subsystem of P. pastoris model iMT1026 v3 (27410/group-assignment-2021-group-8-malonic-acid-in-k-phaffii), a genome-scale metabolic model of Komagataella phaffii GS115. It holds 31 reactions and 36 genes.

1. Glycolipid 1,6-alpha-D-mannosyltransferase, Golgi apparatus, EC 2.4.1.131
   GDP-D-mannose + beta-D-Mannosyldiacetylchitobiosyldiphosphodolichol -> GDP + H+ + alpha-D-mannosyl-beta-D-mannosyl-diacetylchitobiosyldiphosphodolichol  (Golgi Apparatus)
   Genes: PAS_chr3_1162 or PAS_chr2-2_0201 or PAS_chr1-4_0050 or PAS_chr2-2_0105

2. Glycolipid 1,3-alpha-D-mannosyltransferase, Golgi apparatus, EC 2.4.1.131
   GDP-D-mannose + alpha-D-mannosyl-beta-D-mannosyl-diacetylchitobiosyldiphosphodolichol -> GDP + H+ + (alpha-D-mannosyl)2-beta-D-mannosyl-diacetylchitobiosyldiphosphodolichol  (Golgi Apparatus)
   Genes: PAS_chr3_1162 or PAS_chr2-2_0201 or PAS_chr1-4_0050 or PAS_chr2-2_0105

3. Glycolipid 1,2-alpha-D-mannosyltransferase, Golgi apparatus, EC 2.4.1.131
   GDP-D-mannose + (alpha-D-mannosyl)2-beta-D-mannosyl-diacetylchitobiosyldiphosphodolichol -> GDP + H+ + (alpha-D-mannosyl)3-beta-D-mannosyl-diacetylchitodiphosphodolichol  (Golgi Apparatus)
   Genes: PAS_chr3_1162 or PAS_chr2-2_0201 or PAS_chr1-4_0050 or PAS_chr2-2_0105

4. Glycolipid 1,2-alpha-D-mannosyltransferase, Golgi apparatus, EC 2.4.1.131
   GDP-D-mannose + (alpha-D-mannosyl)3-beta-D-mannosyl-diacetylchitodiphosphodolichol -> GDP + H+ + (alpha-D-Mannosyl)4-beta-D-mannosyl-diacetylchitobiosyldiphosphodolichol  (Golgi Apparatus)
   Genes: PAS_chr3_1162 or PAS_chr2-2_0201 or PAS_chr1-4_0050 or PAS_chr2-2_0105

5. Dolichol kinase, EC 2.7.1.108
   CTP + Dolichol -> H+ + CDP + Dolichyl phosphate  (cytosol)
   Genes: PAS_chr2-1_0498

6. ALG7, EC 2.7.8.15
   UDP-N-acetyl-D-glucosamine + Dolichyl phosphate -> UMP + N-Acetyl-D-glucosaminyldiphosphodolichol  (cytosol)
   Genes: PAS_chr2-1_0727

7. ALG13-ALG14, EC 2.4.1.141
   UDP-N-acetyl-D-glucosamine + N-Acetyl-D-glucosaminyldiphosphodolichol -> H+ + UDP + N,N'-Chitobiosyldiphosphodolichol  (cytosol)
   Genes: PAS_chr3_0944 or PAS_chr1-4_0448

8. ALG1, EC 2.4.1.142
   GDP-D-mannose + N,N'-Chitobiosyldiphosphodolichol -> H+ + GDP + beta-D-Mannosyldiacetylchitobiosyldiphosphodolichol  (cytosol)
   Genes: PAS_chr2-1_0759

9. ALG2, EC 2.4.1.132
   GDP-D-mannose + beta-D-Mannosyldiacetylchitobiosyldiphosphodolichol -> H+ + GDP + alpha-D-mannosyl-beta-D-mannosyl-diacetylchitobiosyldiphosphodolichol  (cytosol)
   Genes: PAS_c121_0002

10. ALG2, EC 2.4.1.132
   GDP-D-mannose + alpha-D-mannosyl-beta-D-mannosyl-diacetylchitobiosyldiphosphodolichol -> H+ + GDP + (alpha-D-mannosyl)2-beta-D-mannosyl-diacetylchitobiosyldiphosphodolichol  (cytosol)
   Genes: PAS_c121_0002

11. ALG11, EC 2.4.1.131
   GDP-D-mannose + (alpha-D-mannosyl)2-beta-D-mannosyl-diacetylchitobiosyldiphosphodolichol -> H+ + GDP + (alpha-D-mannosyl)3-beta-D-mannosyl-diacetylchitodiphosphodolichol  (cytosol)
   Genes: PAS_chr1-4_0417

12. ALG11, EC 2.4.1.131
   GDP-D-mannose + (alpha-D-mannosyl)3-beta-D-mannosyl-diacetylchitodiphosphodolichol -> H+ + GDP + (alpha-D-Mannosyl)4-beta-D-mannosyl-diacetylchitobiosyldiphosphodolichol  (cytosol)
   Genes: PAS_chr1-4_0417

13. UDPglucose:dolichyl-phosphate beta-D-glucosyltransferase, EC 2.4.1.117
   UDP-glucose [cytosol] + Dolichyl phosphate [cytosol] -> UDP [cytosol] + Dolichyl beta-D-glucosyl phosphate [endoplasmic Reticulum]
   Genes: PAS_chr3_0552

14. ALG6, EC 2.4.1.267
   Dolichyl beta-D-glucosyl phosphate + (GlcNAc)2(Man)9(PP-Dol)1 -> Dolichyl phosphate + H+ + (Glc)1(GlcNAc)2(Man)9(PP-Dol)1  (endoplasmic Reticulum)
   Genes: PAS_chr2-1_0549

15. dolichyl-phosphate phosphohydrolase, EC 3.1.3.51
   H2O + Dolichyl phosphate -> Phosphate + Dolichol  (endoplasmic Reticulum)

16. ALG8, EC 2.4.1.265
   Dolichyl beta-D-glucosyl phosphate + (Glc)1(GlcNAc)2(Man)9(PP-Dol)1 -> Dolichyl phosphate + H+ + (Glc)2(GlcNAc)2(Man)9(PP-Dol)1  (endoplasmic Reticulum)
   Genes: PAS_chr3_0999

17. ALG10, EC 2.4.1.256
   Dolichyl beta-D-glucosyl phosphate + (Glc)2(GlcNAc)2(Man)9(PP-Dol)1 -> Dolichyl phosphate + H+ + (Glc)3(GlcNAc)2(Man)9(PP-Dol)1  (endoplasmic Reticulum)
   Genes: PAS_chr1-4_0475

18. STT, EC 2.4.1.119
   (Glc)3(GlcNAc)2(Man)9(PP-Dol)1 -> Dolichyl diphosphate + (Glc)3(GlcNAc)2(Man)9(Asn)1  (endoplasmic Reticulum)
   Genes: PAS_chr1-4_0685 and PAS_chr2-1_0423 and PAS_chr1-3_0248 and PAS_chr2-2_0346 and PAS_chr3_0741 and PAS_chr3_1142 and PAS_chr4_0610

19. Dolichyl-diphosphate phosphohydrolase, EC 3.6.1.43
   H2O + Dolichyl diphosphate -> Phosphate + Dolichyl phosphate + H+  (endoplasmic Reticulum)
   Genes: PAS_chr4_0264

20. mannosyl-oligosaccharide glucosidase, endoplasmic reticulum, EC 3.2.1.106
   H2O + (Glc)3(GlcNAc)2(Man)9(Asn)1 -> D-Glucose + (Glc)2(GlcNAc)2(Man)9(Asn)1  (endoplasmic Reticulum)
   Genes: PAS_chr1-1_0215

21. mannosyl-oligosaccharide glucosidase, endoplasmic reticulum, EC 3.2.1.84
   H2O + (Glc)2(GlcNAc)2(Man)9(Asn)1 -> D-Glucose + (Glc)1(GlcNAc)2(Man)9(Asn)1  (endoplasmic Reticulum)
   Genes: PAS_chr2-1_0778

22. mannosyl-oligosaccharide glucosidase, endoplasmic reticulum, EC 3.2.1.84
   H2O + (Glc)1(GlcNAc)2(Man)9(Asn)1 -> D-Glucose + (GlcNAc)2(Man)9(Asn)1  (endoplasmic Reticulum)
   Genes: PAS_chr2-1_0778

23. mannosyl-oligosaccharide 1,2-alpha-mannosidase, endoplasmic reticulum, EC 3.2.1.113
   H2O + (GlcNAc)2(Man)9(Asn)1 -> D-Mannose + G10694  (endoplasmic Reticulum)
   Genes: PAS_chr2-1_0753 or PAS_chr3_0891

24. Dolichyl-phosphate D-mannosyltransferase, EC 2.4.1.83
   GDP-D-mannose [cytosol] + Dolichyl phosphate [cytosol] -> GDP [cytosol] + Dolichyl phosphate D-mannose [endoplasmic Reticulum]
   Genes: PAS_chr1-1_0459

25. Dolichyl-phosphate-mannose--protein mannosyltransferase, endoplasmic reticular, EC 2.4.1.109
   Dolichyl phosphate D-mannose -> Dolichyl phosphate + H+ + Mannan  (endoplasmic Reticulum)
   Genes: PAS_chr2-1_0212 or PAS_chr4_0777 or PAS_chr2-1_0256

26. ALG3, EC 2.4.1.258
   Dolichyl phosphate D-mannose + (alpha-D-Mannosyl)4-beta-D-mannosyl-diacetylchitobiosyldiphosphodolichol -> Dolichyl phosphate + H+ + (GlcNAc)2(Man)6(PP-Dol)1  (endoplasmic Reticulum)
   Genes: PAS_chr4_0712

27. ALG9, EC 2.4.1.259
   Dolichyl phosphate D-mannose + (GlcNAc)2(Man)6(PP-Dol)1 -> Dolichyl phosphate + H+ + (GlcNAc)2(Man)7(PP-Dol)1  (endoplasmic Reticulum)
   Genes: PAS_chr2-2_0036

28. ALG12, EC 2.4.1.260
   Dolichyl phosphate D-mannose + (GlcNAc)2(Man)7(PP-Dol)1 -> Dolichyl phosphate + H+ + (GlcNAc)2(Man)8(PP-Dol)1  (endoplasmic Reticulum)
   Genes: PAS_chr4_0544

29. ALG9, EC 2.4.1.261
   Dolichyl phosphate D-mannose + (GlcNAc)2(Man)8(PP-Dol)1 -> Dolichyl phosphate + H+ + (GlcNAc)2(Man)9(PP-Dol)1  (endoplasmic Reticulum)
   Genes: PAS_chr2-2_0036

30. initiation-specific alpha-1,6-mannosyltransferase, EC 2.4.1.232
   GDP-D-mannose + G10694 -> GDP + H+ + (GlcNAc)2(Man)9(Asn)1  (Golgi Apparatus)
   Genes: PAS_chr1-3_0251

31. alpha-mannosidase, EC 3.2.1.24
   H2O + (GlcNAc)1(Man)3 <-> (GlcNAc)1(Man)2 + D-Mannose  (vacuole)
   Genes: PAS_chr4_0790

Genes: PAS_chr3_1162, PAS_chr2-2_0201, PAS_chr1-4_0050, PAS_chr2-2_0105, PAS_chr2-1_0498, PAS_chr2-1_0212, PAS_chr4_0777, PAS_chr2-1_0256, PAS_chr2-1_0759, PAS_chr1-4_0685, PAS_chr2-1_0423, PAS_chr1-3_0248, PAS_chr2-2_0346, PAS_chr3_0741, PAS_chr3_1142, PAS_chr4_0610, PAS_chr2-1_0549, PAS_chr3_0999, PAS_chr1-4_0475, PAS_chr4_0712, PAS_chr2-2_0036, PAS_chr4_0544, PAS_chr1-4_0417, PAS_c121_0002, PAS_chr2-1_0727, PAS_chr3_0944, PAS_chr1-4_0448, PAS_chr1-1_0215, PAS_chr2-1_0778, PAS_chr2-1_0753, PAS_chr3_0891, PAS_chr3_0552, PAS_chr4_0264, PAS_chr1-3_0251, PAS_chr4_0790, PAS_chr1-1_0459